Organism: Odoribacter splanchnicus DSM 20712
Category: Metabolite Pathway / Metabolic
Propagated by homology from SMP0653502

Summary:
The metabolism of 1-Acyl-sn-glycero-3-phosphoethanolamine compounds represents a tightly coordinated sequence of biosynthetic and degradative processes that connect lipid metabolism with central carbon pathways such as glycolysis. The pathway typically begins with the formation of glycerol 3-phosphate, generated through the NADPH-dependent reduction of dihydroxyacetone phosphate (DHAP) by glycerol-3-phosphate dehydrogenase, linking the lipid pathway to glycolytic intermediates. This glycerol 3-phosphate then serves as a foundational scaffold for phospholipid biosynthesis. In the first acylation step, glycerol-3-phosphate acyltransferase transfers an acyl group from a corresponding acyl-CoA (such as lauroyl-, myristoyl-, or palmitoyl-CoA) to the sn-1 position, producing a lysophosphatidic acid (LysoPA) species. A second acyl chain, typically unsaturated, is added at the sn-2 position by 1-acylglycerol-3-phosphate O-acyltransferase, forming a fully acylated phosphatidic acid (PA). This PA is then activated by CDP-diglyceride synthetase using cytidine triphosphate (CTP) to yield CDP-diacylglycerol (CDP-DG), a key intermediate in the biosynthesis of phospholipids. Through the action of phosphatidylserine synthase, L-serine is incorporated to form phosphatidylserine (PS), which is subsequently decarboxylated by phosphatidylserine decarboxylase to produce phosphatidylethanolamine (PE). This PE can then undergo N-acylation of its ethanolamine headgroup, catalyzed by phospholipase A1, which transfers an additional acyl group (often saturated) from an acyl-CoA to form 1-Acyl-sn-glycero-3-phosphoethanolamine (N-acyl-PE). At this point, the N-acyl-PE molecule may function as a membrane-associated signaling or structural lipid. However, it can also be routed back into central metabolism. Glycerophosphoryl diester phosphodiesterase hydrolyzes the compound to yield 1-acyl-sn-glycerol 3-phosphate, ethanolamine, and a proton. The liberated ethanolamine is further catabolized by ethanolamine ammonia-lyase, which converts it into acetaldehyde and ammonia. Acetaldehyde is then oxidized by acetaldehyde dehydrogenase in the presence of NAD⁺ and Coenzyme A to form acetyl-CoA, a core metabolic intermediate that feeds directly into the TCA cycle or glycolysis via the acetyl-CoA.

Pathway: 1-Acyl-sn-glycero-3-phosphoglycerol (N-C16:0) metabolism (SMP0679892)